IMP synthesis in Arabidopsis thaliana
Subsystem of Model Exported from COBRA Toolbox (emilpaulitz/PCM), a genome-scale metabolic model of Arabidopsis thaliana. It holds 7 reactions and 11 genes.

reaction | equation | compartment | EC | gene rule | PMID
AICARTf_h: AICAR transformylase | 10-Formyltetrahydrofolate + 5-amino-1-(5-phospho-D-ribosyl)imidazole-4-carboxamide => 5,6,7,8-Tetrahydrofolate + 5-Formamidoimidazole-4-carboxamide ribotide | chloroplast | 2.1.2.3 | LOC11429175 or LOC11437125 or lcl_NC_053044.1_prot_XP_003598438.1_444 or lcl_NC_053044.1_prot_XP_039688207.1_445 or lcl_NC_053046.1_prot_XP_024640377.1_4524 or lcl_NC_053046.1_prot_XP_039690403.1_4525 | -
PRAGL_h: PRAM_GAR lygase | Adenosine 5-triphosphate + Glycine + 5-phospho-beta-D-ribosylaminium => Adenosine 5-diphosphate + Orthophosphate + H+, proton + 5-phosphoribosylglycineamide | chloroplast | 6.3.4.13 | LOC11407383 | -
MTHFT_h: MTHF_nfgar formyltransferase | 10-Formyltetrahydrofolate + 5-phosphoribosylglycineamide => H+, proton + 5,6,7,8-Tetrahydrofolate + 5-phosphoribosyl-formylglycinamide | chloroplast | 2.1.2.2 | LOC11431305 | -
FGAMAL_h: FGAM_L-glutamate amido-ligase | H2O, water + Adenosine 5-triphosphate + Glutamine + 5-phosphoribosyl-formylglycinamide => Adenosine 5-diphosphate + Orthophosphate + Glutamate + H+, proton + 5-phosphoribosyl-N-formyl glycineamidine | chloroplast | 6.3.5.3 | - | -
FPAL_h: 2-Formamido-5-phospo-ribosyl acetamide cyclo-ligase | Adenosine 5-triphosphate + 5-phosphoribosyl-N-formyl glycineamidine => Adenosine 5-diphosphate + Orthophosphate + H+, proton + 5-Aminoimidazole ribonucleotide | chloroplast | 6.3.3.1 | LOC11440983 | -
PIMCARCL_h: PIMCAR carboxy-lyase | CO2, carbon dioxide + 5-Aminoimidazole ribonucleotide => H+, proton + 5-amino-1-(5-phosphonato-D-ribosyl)imidazolium-4-carboxylate | chloroplast | 4.1.1.21 | LOC11405596 | -
SAICARS_h: SAICAR synthetase | Adenosine 5-triphosphate + Aspartate + 5-amino-1-(5-phosphonato-D-ribosyl)imidazolium-4-carboxylate => Adenosine 5-diphosphate + Orthophosphate + 2 H+, proton + (2S)-2-[5-amino-1-(5-O-phosphonato-beta-D-ribosyl)imidazole-4-carboxamido]succinate | chloroplast | 6.3.2.6 | LOC11426009 | -